One subsystem of . (ModelSEED/MicrobiomeNotebooks), a genome-scale metabolic model of Thomasclavelia spiroformis DSM 1552: 10 reactions and 4 genes.
The model file names no subsystems; reactions are grouped by the subsystem or pathway that their identifiers have in BiGG, VMH, KEGG or MetaCyc, so a group may be only a fragment of its pathway.

- H2O + Glycerophosphocholine => H+ + Glycerol-3-phosphate + Choline in the cytosol. sn-Glycero-3-phosphocholine glycerophosphohydrolase (EC 3.1.4.2, 3.1.4.46), encoded by IKAFOJ_10920.
- NADP + Glycerol-3-phosphate <=> NADPH + H+ + Glycerone-phosphate in the cytosol. sn-Glycerol-3-phosphate:NADP+ 2-oxidoreductase (EC 1.1.1.94), encoded by IKAFOJ_02450.
- NAD + Glycerol-3-phosphate <=> NADH + H+ + Glycerone-phosphate in the cytosol. sn-Glycerol-3-phosphate:NAD+ 2-oxidoreductase (EC 1.1.1.8, 1.1.1.94), encoded by IKAFOJ_02450.
- CTP + Glycerol-3-phosphate => PPi + CDPglycerol in the cytosol. CTP:sn-glycerol-3-phosphate cytidylyltransferase (EC 2.7.7.39), encoded by IKAFOJ_08010 or IKAFOJ_08400.
- Glycerol-3-phosphate + Geranylgeranyl diphosphate => sn-3-O-(Geranylgeranyl)glycerol 1-phosphate + PPi in the cytosol. Geranylgeranyl diphosphate:sn-glyceryl phosphate geranylgeranyltransferase (EC 2.5.1.41), no gene assigned.
- Geranylgeranyl diphosphate + sn-3-O-(Geranylgeranyl)glycerol 1-phosphate => 2,3-Bis-O-(geranylgeranyl)glycerol 1-phosphate + PPi + H+ in the cytosol. Geranylgeranyl diphosphate:sn-3-O-(geranylgeranyl)glycerol 1-phosphate geranylgeranyltransferase (EC 2.5.1.42), no gene assigned.
- CTP + 2,3-Bis-O-(geranylgeranyl)glycerol 1-phosphate => PPi + CDP-2,3-bis-O-(geranylgeranyl)-sn-glycerol in the cytosol. CTP:2,3-bis-O-(geranylgeranyl)-sn-glycerol-1-phosphatecytidylyltransferase (EC 2.7.7.67), no gene assigned.
- CDP-2,3-bis-O-(geranylgeranyl)-sn-glycerol + L-Serine => CMP + H+ + (2S,8S,12E,16E,20E)-2-azaniumyl-13,17,21,25-tetramethyl-5-oxido-8-{[(2E,6E,10E)-3,7,11,15-tetramethylhexadeca-2,6,10,14-tetraen-1-yl]oxy}-4,6,10-trioxa-5-phosphahexacosa-12,16,20,24-tetraen-1-oate 5-oxide in the cytosol. CDP-2,3-bis-O-(geranylgeranyl)-sn-glycerol:L-serine 2,3-bis-O-(geranylgeranyl)-sn-glycerol phosphotransferase (EC 2.7.8.38), no gene assigned.
- 8 NADH + 8 H+ + 2,3-Bis-O-(geranylgeranyl)glycerol 1-phosphate => 8 NAD + (2S)-2,3-bis{[(3R,7R,11R)-3,7,11,15-tetramethylhexadecyl]oxy}propyl phosphate in the cytosol. 2,3-bis-(O-phytany)l-sn-glycerol 1-phosphate:NAD+ oxidoreductase (EC 1.3.1.101), no gene assigned.
- H2O + Glycerophosphoethanolamine => H+ + Glycerol-3-phosphate + Aminoethanol in the cytosol. sn-Glycero-3-phosphoethanolamine glycerophosphohydrolase (EC 3.1.4.2, 3.1.4.46), encoded by IKAFOJ_10920.

Subsystem: Glycerophospholipid metabolism